CDP-diacylglycerol biosynthesis I in an organism or community that the file does not name
Subsystem of GCA_000011065.1 (dienerlab/2026_strain_course), a genome-scale metabolic model of an organism or community that the file does not name. It holds 15 reactions and 1 gene.

1. CTP:phosphatidate cytidyltransferase (rxn06043_c0), EC 2.7.7.41
   CTP + 1,2-diacyl-sn-glycerol 3-phosphate <-> H+ + PPi + CDP-diacylglycerol  (cytosol)
   Genes: AE015928_1_4581

2. CDP-diacylglycerol synthetase (n-C12:0) (rxn08306_c0), EC 2.7.7.41
   CTP + 1,2-didodecanoyl-sn-glycerol 3-phosphate -> H+ + PPi + CDP-1,2-didodecanoylglycerol  (cytosol)
   Genes: AE015928_1_4581

3. CDP-diacylglycerol synthetase (n-C14:0) (rxn08307_c0), EC 2.7.7.41
   CTP + 1,2-ditetradecanoyl-sn-glycerol 3-phosphate -> H+ + PPi + CDP-1,2-ditetradecanoylglycerol  (cytosol)
   Genes: AE015928_1_4581

4. CDP-diacylglycerol synthetase (n-C14:1) (rxn08308_c0), EC 2.7.7.41
   CTP + 1,2-ditetradec-7-enoyl-sn-glycerol 3-phosphate -> H+ + PPi + CDP-1,2-ditetradec-7-enoylglycerol  (cytosol)
   Genes: AE015928_1_4581

5. CDP-diacylglycerol synthetase (n-C16:0) (rxn08309_c0), EC 2.7.7.41
   CTP + 1,2-dihexadecanoyl-sn-glycerol 3-phosphate -> H+ + PPi + CDP-1,2-dihexadecanoylglycerol  (cytosol)
   Genes: AE015928_1_4581

6. CDP-diacylglycerol synthetase (n-C16:1) (rxn08310_c0), EC 2.7.7.41
   CTP + 1,2-dihexadec-9-enoyl-sn-glycerol 3-phosphate -> H+ + PPi + CDP-1,2-dihexadec-9-enoylglycerol  (cytosol)
   Genes: AE015928_1_4581

7. CDP-diacylglycerol synthetase (n-C18:0) (rxn08311_c0), EC 2.7.7.41
   CTP + 1,2-dioctadecanoyl-sn-glycerol 3-phosphate -> H+ + PPi + CDP-1,2-dioctadecanoylglycerol  (cytosol)
   Genes: AE015928_1_4581

8. CDP-diacylglycerol synthetase (n-C18:1) (rxn08312_c0), EC 2.7.7.41
   CTP + 1,2-dioctadec-11-enoyl-sn-glycerol 3-phosphate -> H+ + PPi + CDP-1,2-dioctadec-11-enoylglycerol  (cytosol)
   Genes: AE015928_1_4581

9. isoheptadecanoyl-phosphatidate cytidylyltransferase (rxn10220_c0), EC 2.7.7.41
   CTP + 1,2-diisoheptadecanoyl-sn-glycerol 3-phosphate <-> H+ + PPi + CDP-1,2-diisoheptadecanoylglycerol  (cytosol)
   Genes: AE015928_1_4581

10. anteisoheptadecanoyl-phosphatidate cytidylyltransferase (rxn10221_c0), EC 2.7.7.41
   CTP + 1,2-dianteisoheptadecanoyl-sn-glycerol 3-phosphate <-> H+ + PPi + CDP-1,2-dianteisoheptadecanoylglycerol  (cytosol)
   Genes: AE015928_1_4581

11. isotetradecanoyl-phosphatidate cytidylyltransferase (rxn10222_c0), EC 2.7.7.41
   CTP + 1,2-diisotetradecanoyl-sn-glycerol 3-phosphate <-> H+ + PPi + CDP-1,2-diisotetradecanoylglycerol  (cytosol)
   Genes: AE015928_1_4581

12. isopentadecanoyl-phosphatidate cytidylyltransferase (rxn10223_c0), EC 2.7.7.41
   CTP + 1,2-diisopentadecanoyl-sn-glycerol 3-phosphate <-> H+ + PPi + CDP-1,2-diisopentadecanoylglycerol  (cytosol)
   Genes: AE015928_1_4581

13. anteisopentadecanoyl-phosphatidate cytidylyltransferase (rxn10224_c0), EC 2.7.7.41
   CTP + 1,2-dianteisopentadecanoyl-sn-glycerol 3-phosphate <-> H+ + PPi + CDP-1,2-dianteisopentadecanoylglycerol  (cytosol)
   Genes: AE015928_1_4581

14. isohexadecanoyl-phosphatidate cytidylyltransferase (rxn10225_c0), EC 2.7.7.41
   CTP + 1,2-diisohexadecanoyl-sn-glycerol 3-phosphate <-> H+ + PPi + CDP-1,2-diisohexadecanoylglycerol  (cytosol)
   Genes: AE015928_1_4581

15. CDP-2-O-(3'-hydroxy)geranyl-3-O-geranyl-sn-glycerol synthase (rxn10457_c0), EC 2.7.7.41
   CTP + 2-O-(3’-hydroxy)geranyl-3-O-geranyl-sn-glycerol -> PPi + CDP-2-O-(3’-hydroxy)geranyl-3-O-geranyl-sn-glycerol  (cytosol)
   Genes: AE015928_1_4581